A KEGG organism pathway
Organism: Thermotoga maritima Tma200 (Prokaryotes > Bacteria > Thermotogota > Thermotoga)
The steps and any description are KEGG's general ones. This genome's genes are matched to them by orthology.

Reaction sequence 1
(1) D-Fructose 6-phosphate => D-Glucosamine 6-phosphate. L-Glutamine + D-Fructose 6-phosphate <=> L-Glutamate + D-Glucosamine 6-phosphate (R00768, EC 2.6.1.16). Catalysed by glutamine---fructose-6-phosphate transaminase (isomerizing): THMC_0144, THMC_0832.
(2) D-Glucosamine 6-phosphate => alpha-D-Glucosamine 1-phosphate. alpha-D-Glucosamine 1-phosphate <=> D-Glucosamine 6-phosphate (R02060, EC 5.4.2.10). Catalysed by phosphoglucosamine mutase: glmM (THMC_0185).
(3) alpha-D-Glucosamine 1-phosphate => N-Acetyl-alpha-D-glucosamine 1-phosphate. Acetyl-CoA + alpha-D-Glucosamine 1-phosphate <=> CoA + N-Acetyl-alpha-D-glucosamine 1-phosphate (R05332, EC 2.3.1.157). Catalysed by bifunctional UDP-N-acetylglucosamine pyrophosphorylase / glucosamine-1-phosphate N-acetyltransferase: glmU (THMC_1670).
(4) N-Acetyl-alpha-D-glucosamine 1-phosphate => UDP-N-acetyl-alpha-D-glucosamine. UTP + N-Acetyl-alpha-D-glucosamine 1-phosphate <=> Diphosphate + UDP-N-acetyl-alpha-D-glucosamine (R00416, EC 2.7.7.23). Catalysed by bifunctional UDP-N-acetylglucosamine pyrophosphorylase / glucosamine-1-phosphate N-acetyltransferase: glmU.
(5) UDP-N-acetyl-alpha-D-glucosamine => UDP-N-acetyl-3-(1-carboxyvinyl)-D-glucosamine. Phosphoenolpyruvate + UDP-N-acetyl-alpha-D-glucosamine <=> UDP-N-acetyl-3-(1-carboxyvinyl)-D-glucosamine + Orthophosphate (R00660, EC 2.5.1.7). Catalysed by UDP-N-acetylglucosamine 1-carboxyvinyltransferase: THMC_0104.
(6) UDP-N-acetyl-3-(1-carboxyvinyl)-D-glucosamine => UDP-N-acetylmuramate. UDP-N-acetylmuramate + NAD+ <=> UDP-N-acetyl-3-(1-carboxyvinyl)-D-glucosamine + NADH + H+ (R03191, EC 1.3.1.98). Catalysed by UDP-N-acetylmuramate dehydrogenase: THMC_1756. Alternatively: UDP-N-acetylmuramate + NADP+ <=> UDP-N-acetyl-3-(1-carboxyvinyl)-D-glucosamine + NADPH + H+ (R03192, EC 1.3.1.98). Catalysed by UDP-N-acetylmuramate dehydrogenase: THMC_1756.

Reaction sequence 2
(1) D-Fructose 6-phosphate <=> D-Mannose 6-phosphate. D-Mannose 6-phosphate <=> D-Fructose 6-phosphate (R00772, EC 5.3.1.8). Catalysed by mannose-6-phosphate isomerase: THMC_0754.
(2) D-Mannose 6-phosphate <=> D-Mannose 1-phosphate (R01818, EC 5.4.2.8). Catalysed by phosphomannomutase: THMC_0788.
(3) D-Mannose 1-phosphate => GDP-mannose. GTP + D-Mannose 1-phosphate <=> Diphosphate + GDP-mannose (R00885, EC 2.7.7.13). Catalysed by mannose-1-phosphate guanylyltransferase: THMC_1055.

Reaction sequence 3
(1) alpha-D-Galactose => alpha-D-Galactose 1-phosphate. ATP + alpha-D-Galactose <=> ADP + alpha-D-Galactose 1-phosphate (R01092, EC 2.7.1.6). Catalysed by galactokinase: THMC_1216.
(2) alpha-D-Galactose 1-phosphate => UDP-alpha-D-galactose. UDP-glucose + alpha-D-Galactose 1-phosphate <=> D-Glucose 1-phosphate + UDP-alpha-D-galactose (R00955, EC 2.7.7.12). Catalysed by UDPglucose--hexose-1-phosphate uridylyltransferase: THMC_0918, THMC_1217.

Reaction sequence 4 (genes listed for only part of it)
(1) UDP-N-acetyl-alpha-D-glucosamine => UDP-N-acetyl-2-amino-2-deoxy-D-glucuronate. UDP-N-acetyl-alpha-D-glucosamine + 2 NAD+ + H2O <=> UDP-N-acetyl-2-amino-2-deoxy-D-glucuronate + 2 NADH + 2 H+ (R00421, EC 1.1.1.136). Catalysed by UDP-N-acetyl-D-glucosamine dehydrogenase: THMC_0598.
(2) UDP-N-acetyl-2-amino-2-deoxy-D-glucuronate => UDP-2-acetamido-2-deoxy-alpha-D-ribo-hex-3-uluronate. UDP-N-acetyl-2-amino-2-deoxy-D-glucuronate + NAD+ <=> UDP-2-acetamido-2-deoxy-alpha-D-ribo-hex-3-uluronate + NADH + H+ (R10140, EC 1.1.1.335). Catalysed by UDP-N-acetyl-2-amino-2-deoxyglucuronate dehydrogenase: THMC_0600.
(3) UDP-2-acetamido-2-deoxy-alpha-D-ribo-hex-3-uluronate => UDP-2-acetamido-3-amino-2,3-dideoxy-alpha-D-glucuronate. Reaction R10141. No gene is listed for this step.
(4) UDP-2-acetamido-3-amino-2,3-dideoxy-alpha-D-glucuronate => UDP-2,3-diacetamido-2,3-dideoxy-alpha-D-glucuronate. Reaction R10100. No gene is listed for this step.
(5) UDP-2,3-diacetamido-2,3-dideoxy-alpha-D-glucuronate <=> UDP-2,3-diacetamido-2,3-dideoxy-alpha-D-mannuronate (R09600, EC 5.1.3.23). Catalysed by UDP-GlcNAc3NAcA epimerase: THMC_0626.

Further reactions
  D-Glucose 1-phosphate => dTDP-glucose. dTTP + D-Glucose 1-phosphate <=> Diphosphate + dTDP-glucose (R02328, EC 2.7.7.24). Catalysed by glucose-1-phosphate thymidylyltransferase: THMC_0884.
  alpha-D-Glucose => alpha-D-Glucose 6-phosphate. ATP + alpha-D-Glucose <=> ADP + alpha-D-Glucose 6-phosphate (R01786, EC 2.7.1.2). Catalysed by glucokinase: THMC_1501.
  UDP-N-acetyl-alpha-D-glucosamine <=> UDP-N-acetyl-D-mannosamine (R00420, EC 5.1.3.14). Catalysed by UDP-N-acetylglucosamine 2-epimerase (non-hydrolysing): THMC_1056.
  UDP-glucose <=> UDP-alpha-D-galactose (R00291, EC 5.1.3.2). Catalysed by UDP-glucose 4-epimerase: THMC_0521.
  D-Glucose 1-phosphate => ADP-glucose. ATP + D-Glucose 1-phosphate <=> Diphosphate + ADP-glucose (R00948, EC 2.7.7.27). Catalysed by glucose-1-phosphate adenylyltransferase: THMC_0246, THMC_0247.
  alpha-D-Glucose 6-phosphate <=> D-Fructose 6-phosphate (R13199, EC 5.3.1.9). Catalysed by glucose-6-phosphate isomerase: THMC_1412.
  D-Fructose => D-Fructose 6-phosphate. ATP + D-Fructose <=> ADP + D-Fructose 6-phosphate (R00760, EC 2.7.1.4). Catalysed by fructokinase: THMC_0303.

Name of this pathway: Biosynthesis of nucleotide sugars - Thermotoga maritima Tma200
KEGG pathway tmx01250
Class: Pathway map

Modules complete in this genome
  UDP-Gal biosynthesis, Gal => UDP-Gal (M00554)
  UDP-GlcNAc biosynthesis, prokaryotes, Fru-6P => UDP-GlcNAc (M00909)
  UDP-MurNAc biosynthesis, Fru-6P => UDP-MurNAc (M00995)
  GDP-Man biosynthesis, Fru-6P => GDP-Man (M01000)
